Ascorbate and aldarate metabolism in Klebsiella pneumoniae ATCC 25955
Subsystem of AGORA2 Klebsiella pneumoniae ATCC 25955, a genome-scale metabolic model of Klebsiella pneumoniae ATCC 25955, version 2.01. It holds 8 reactions and 13 genes.
Reactions are grouped by the subsystem they have in other AGORA2 strains.

reaction | equation | compartment | EC | gene rule | PMID
ASCBPL: L-ascorbate 6-phosphate lactonase | L-ascorbate-6-phosphate + H2O => 3-keto-L-gulonate-6-phosphate + H+ | cytoplasm | 3.1.1.- | K685_RS0112240 | -
DKGR: 2,5-diketo-D-gluconate reductase (NADPH) | 2,5-diketo-D-gluconate + H+ + NADPH <=> 5-Dehydro-D-gluconate + NADP+ | cytoplasm | - | WP_002908287.1 or WP_002908285.1 | -
GALCTD: galactarate dehydratase | D-Galactarate => 5-Dehydro-4-deoxy-D-glucarate + H2O | cytoplasm | 4.2.1.42 | K685_RS0104055 or WP_002883303.1 or K685_RS0109150 or K685_RS0100050 | -
GLCRAL: 5-dehydro-4-deoxyglucarate aldolase | 5-Dehydro-4-deoxy-D-glucarate => 2-Hydroxy-3-oxopropanoate + Pyruvate | cytoplasm | 4.1.2.20 | K685_RS0104040 | -
2DH3DGLCA: 2-dehydro-3-deoxyglucarate aldolase (EC 4.1.2.20) | 2-Hydroxy-3-oxopropanoate + Pyruvate <=> 2-Dehydro-3-deoxy-D-glucarate | cytoplasm | 4.1.2.20 | K685_RS0104040 | -
GLCRD: glucarate dehydratase | D-glucarate(2-) => 5-Dehydro-4-deoxy-D-glucarate + H2O | cytoplasm | 4.2.1.40 | WP_002915223.1 or K685_RS0122765 or WP_002886970.1 or WP_032410958.1 | -
GLCRHL: D-glucarate hydro-lyase | D-glucarate(2-) => 2-Dehydro-3-deoxy-D-glucarate + H2O | cytoplasm | 4.2.1.40 | K685_RS0122765 or WP_002915223.1 or WP_032410958.1 or WP_002886970.1 | -
LGCN14LACH: L-Gulono-1,4-lactone lactonohydrolase | L-gulono-1,4-lactone + H2O <=> L-gulonate + H+ | cytoplasm | - | WP_002889433.1 | -